O-Glycan biosynthesis in an organism or community that the file does not name
Subsystem of model (BioSystemsUM/merlinv4_paper), a genome-scale metabolic model of an organism or community that the file does not name. It holds 22 reactions and 1 gene.
The model file names no subsystems; reactions are grouped by the subsystem or pathway that their identifiers have in BiGG, VMH, KEGG or MetaCyc, so a group may be only a fragment of its pathway.

1. UDP-L-arabinose+Trans4HydroxyLprolineC5H9NO3=>Hyp(4-b1)Ara+UDPC9H11N2O12P2
   UDP-L-arabinose_C14H20N2O16P2 + Trans 4 Hydroxy L proline C5H9NO3_C5H9NO3 => Hyp(4-b1)Ara_null + UDP C9H11N2O12P2_C9H11N2O12P2  (8)

2. UDP-L-arabinose+Hyp(4-b1)Ara=>Hyp(4-b1)Ara(2-b1)Ara+UDPC9H11N2O12P2
   UDP-L-arabinose_C14H20N2O16P2 + Hyp(4-b1)Ara_null => Hyp(4-b1)Ara(2-b1)Ara_null + UDP C9H11N2O12P2_C9H11N2O12P2  (8)

3. Hyp(4-b1)Ara(2-b1)Ara+UDP-L-arabinose=>Hyp(4-b1)Ara(2-b1)Ara(2-b1)Ara+UDPC9H11N2O12P2
   Hyp(4-b1)Ara(2-b1)Ara_null + UDP-L-arabinose_C14H20N2O16P2 => Hyp(4-b1)Ara(2-b1)Ara(2-b1)Ara_null + UDP C9H11N2O12P2_C9H11N2O12P2  (8)

4. UDPgalactose+Hyp(4-b1)Ara(2-b1)Ara(2-b1)Ara=>Hyp(4-b1)Ara(2-b1)Ara[(2-b1)Ara](3-a1)Gal+UDPC9H11N2O12P2
   UDPgalactose_C15H22N2O17P2 + Hyp(4-b1)Ara(2-b1)Ara(2-b1)Ara_null => Hyp(4-b1)Ara(2-b1)Ara[(2-b1)Ara](3-a1)Gal_null + UDP C9H11N2O12P2_C9H11N2O12P2  (8)
   Genes: CRv4_Au5_s16_g6387_t1

5. UDPgalactose+Hyp(4-b1)Ara(2-b1)Ara(2-b1)Ara=>UDPC9H11N2O12P2+Hyp(4-b1)Ara(2-b1)Ara(2-b1)Ara(2-a1)Gal
   UDPgalactose_C15H22N2O17P2 + Hyp(4-b1)Ara(2-b1)Ara(2-b1)Ara_null => UDP C9H11N2O12P2_C9H11N2O12P2 + Hyp(4-b1)Ara(2-b1)Ara(2-b1)Ara(2-a1)Gal_null  (8)
   Genes: CRv4_Au5_s16_g6387_t1

6. Hyp(4-b1)Ara(2-b1)Ara+UDPgalactose=>Hyp(4-b1)Ara[(2-b1)Ara](3-a1)Gal+UDPC9H11N2O12P2
   Hyp(4-b1)Ara(2-b1)Ara_null + UDPgalactose_C15H22N2O17P2 => Hyp(4-b1)Ara[(2-b1)Ara](3-a1)Gal_null + UDP C9H11N2O12P2_C9H11N2O12P2  (8)
   Genes: CRv4_Au5_s16_g6387_t1

7. UDP-L-arabinose+Hyp(4-b1)Ara[(2-b1)Ara](3-a1)Gal=>UDPC9H11N2O12P2+Hyp(4-b1)Ara[(2-b1)Ara](3-a1)Gal(2-b1)Ara
   UDP-L-arabinose_C14H20N2O16P2 + Hyp(4-b1)Ara[(2-b1)Ara](3-a1)Gal_null => UDP C9H11N2O12P2_C9H11N2O12P2 + Hyp(4-b1)Ara[(2-b1)Ara](3-a1)Gal(2-b1)Ara_null  (8)

8. UDPgalactose+Hyp(4-b1)Ara[(2-b1)Ara](3-a1)Gal(2-b1)Ara=>UDPC9H11N2O12P2+Hyp(4-b1)Ara[(2-b1)Ara](3-a1)Gal(2-b1)Ara(2-a1)Gal
   UDPgalactose_C15H22N2O17P2 + Hyp(4-b1)Ara[(2-b1)Ara](3-a1)Gal(2-b1)Ara_null => UDP C9H11N2O12P2_C9H11N2O12P2 + Hyp(4-b1)Ara[(2-b1)Ara](3-a1)Gal(2-b1)Ara(2-a1)Gal_null  (8)
   Genes: CRv4_Au5_s16_g6387_t1

9. UDPgalactose+Hyp(4-b1)Ara[(2-b1)Ara](3-a1)Gal(2-b1)Ara=>Hyp(4-b1)Ara[(2-b1)Ara(2-a1)Gal](3-a1)Gal(2-b1)Ara+UDPC9H11N2O12P2
   UDPgalactose_C15H22N2O17P2 + Hyp(4-b1)Ara[(2-b1)Ara](3-a1)Gal(2-b1)Ara_null => Hyp(4-b1)Ara[(2-b1)Ara(2-a1)Gal](3-a1)Gal(2-b1)Ara_null + UDP C9H11N2O12P2_C9H11N2O12P2  (8)
   Genes: CRv4_Au5_s16_g6387_t1

10. UDPgalactose+Hyp(4-b1)Ara[(2-b1)Ara](3-a1)Gal=>Hyp(4-b1)Ara[(2-b1)Ara(2-a1)Gal](3-a1)Gal+UDPC9H11N2O12P2
   UDPgalactose_C15H22N2O17P2 + Hyp(4-b1)Ara[(2-b1)Ara](3-a1)Gal_null => Hyp(4-b1)Ara[(2-b1)Ara(2-a1)Gal](3-a1)Gal_null + UDP C9H11N2O12P2_C9H11N2O12P2  (8)
   Genes: CRv4_Au5_s16_g6387_t1

11. UDP-L-arabinose+Hyp(4-b1)Ara[(2-b1)Ara(2-a1)Gal](3-a1)Gal=>Hyp(4-b1)Ara[(2-b1)Ara(2-a1)Gal(2-b1)Ara](3-a1)Gal+UDPC9H11N2O12P2
   UDP-L-arabinose_C14H20N2O16P2 + Hyp(4-b1)Ara[(2-b1)Ara(2-a1)Gal](3-a1)Gal_null => Hyp(4-b1)Ara[(2-b1)Ara(2-a1)Gal(2-b1)Ara](3-a1)Gal_null + UDP C9H11N2O12P2_C9H11N2O12P2  (8)

12. UDP-L-arabinose+Hyp(4-b1)Ara[(2-b1)Ara(2-a1)Gal](3-a1)Gal=>Hyp(4-b1)Ara[(2-b1)Ara(2-a1)Gal](3-a1)Gal(2-b1)Ara+UDPC9H11N2O12P2
   UDP-L-arabinose_C14H20N2O16P2 + Hyp(4-b1)Ara[(2-b1)Ara(2-a1)Gal](3-a1)Gal_null => Hyp(4-b1)Ara[(2-b1)Ara(2-a1)Gal](3-a1)Gal(2-b1)Ara_null + UDP C9H11N2O12P2_C9H11N2O12P2  (8)

13. Hyp(4-b1)Ara(2-b1)Ara+UDPgalactose=>Hyp(4-b1)Ara(2-b1)Ara(2-a1)Gal+UDPC9H11N2O12P2
   Hyp(4-b1)Ara(2-b1)Ara_null + UDPgalactose_C15H22N2O17P2 => Hyp(4-b1)Ara(2-b1)Ara(2-a1)Gal_null + UDP C9H11N2O12P2_C9H11N2O12P2  (8)
   Genes: CRv4_Au5_s16_g6387_t1

14. UDP-L-arabinose+Hyp(4-b1)Ara(2-b1)Ara(2-a1)Gal=>UDPC9H11N2O12P2+Hyp(4-b1)Ara(2-b1)Ara(2-a1)Gal(5-b1)Ara
   UDP-L-arabinose_C14H20N2O16P2 + Hyp(4-b1)Ara(2-b1)Ara(2-a1)Gal_null => UDP C9H11N2O12P2_C9H11N2O12P2 + Hyp(4-b1)Ara(2-b1)Ara(2-a1)Gal(5-b1)Ara_null  (8)

15. S-Adenosyl-L-methionine+Hyp(4-b1)Ara(2-b1)Ara(2-a1)Gal(5-b1)Ara=>H++S-Adenosyl-L-homocysteine+Hyp(4-b1)Ara(2-b1)Ara(2-a1)Gal(5-b1)MeAra
   S-Adenosyl-L-methionine_C15H23N6O5S + Hyp(4-b1)Ara(2-b1)Ara(2-a1)Gal(5-b1)Ara_null => H+_H + S-Adenosyl-L-homocysteine_C14H20N6O5S + Hyp(4-b1)Ara(2-b1)Ara(2-a1)Gal(5-b1)MeAra_null  (8)

16. UDPgalactose+Hyp(4-b1)Ara(2-b1)Ara(2-a1)Gal(5-b1)Ara=>Hyp(4-b1)Ara[(2-b1)Ara(2-a1)Gal(2-b1)Ara](3-a1)Gal+UDPC9H11N2O12P2
   UDPgalactose_C15H22N2O17P2 + Hyp(4-b1)Ara(2-b1)Ara(2-a1)Gal(5-b1)Ara_null => Hyp(4-b1)Ara[(2-b1)Ara(2-a1)Gal(2-b1)Ara](3-a1)Gal_null + UDP C9H11N2O12P2_C9H11N2O12P2  (8)
   Genes: CRv4_Au5_s16_g6387_t1

17. UDPgalactose+Hyp(4-b1)Ara(2-b1)Ara(2-a1)Gal=>Hyp(4-b1)Ara(2-b1)Ara[(2-a1)Gal](3-a1)Gal+UDPC9H11N2O12P2
   UDPgalactose_C15H22N2O17P2 + Hyp(4-b1)Ara(2-b1)Ara(2-a1)Gal_null => Hyp(4-b1)Ara(2-b1)Ara[(2-a1)Gal](3-a1)Gal_null + UDP C9H11N2O12P2_C9H11N2O12P2  (8)
   Genes: CRv4_Au5_s16_g6387_t1

18. S-Adenosyl-L-methionine+Hyp(4-b1)Ara(2-b1)Ara[(2-a1)Gal](3-a1)Gal=>Hyp(4-b1)Ara(2-b1)Ara[(2-a1)Gal](3-a1)MeGal+H++S-Adenosyl-L-homocysteine
   S-Adenosyl-L-methionine_C15H23N6O5S + Hyp(4-b1)Ara(2-b1)Ara[(2-a1)Gal](3-a1)Gal_null => Hyp(4-b1)Ara(2-b1)Ara[(2-a1)Gal](3-a1)MeGal_null + H+_H + S-Adenosyl-L-homocysteine_C14H20N6O5S  (8)

19. UDPgalactose+Hyp(4-b1)Ara(2-b1)Ara(2-a1)Gal=>Hyp(4-b1)Ara[(2-b1)Ara(2-a1)Gal](3-a1)Gal+UDPC9H11N2O12P2
   UDPgalactose_C15H22N2O17P2 + Hyp(4-b1)Ara(2-b1)Ara(2-a1)Gal_null => Hyp(4-b1)Ara[(2-b1)Ara(2-a1)Gal](3-a1)Gal_null + UDP C9H11N2O12P2_C9H11N2O12P2  (8)
   Genes: CRv4_Au5_s16_g6387_t1

20. S-Adenosyl-L-methionine+Hyp(4-b1)Ara(2-b1)Ara(2-a1)Gal=>Hyp(4-b1)Ara(2-b1)Ara(2-a1)MeGal+H++S-Adenosyl-L-homocysteine
   S-Adenosyl-L-methionine_C15H23N6O5S + Hyp(4-b1)Ara(2-b1)Ara(2-a1)Gal_null => Hyp(4-b1)Ara(2-b1)Ara(2-a1)MeGal_null + H+_H + S-Adenosyl-L-homocysteine_C14H20N6O5S  (8)

21. Hyp(4-b1)Ara+UDPgalactose=>Hyp(4-b1)Ara(2-a1)Gal+UDPC9H11N2O12P2
   Hyp(4-b1)Ara_null + UDPgalactose_C15H22N2O17P2 => Hyp(4-b1)Ara(2-a1)Gal_null + UDP C9H11N2O12P2_C9H11N2O12P2  (8)
   Genes: CRv4_Au5_s16_g6387_t1

22. UDPgalactose+Trans4HydroxyLprolineC5H9NO3=>Hyp(4-a1)Gal+UDPC9H11N2O12P2
   UDPgalactose_C15H22N2O17P2 + Trans 4 Hydroxy L proline C5H9NO3_C5H9NO3 => Hyp(4-a1)Gal_null + UDP C9H11N2O12P2_C9H11N2O12P2  (8)
   Genes: CRv4_Au5_s16_g6387_t1